# beta-Alanine metabolism - Rhodopseudomonas palustris TIE-1
KEGG pathway rpt00410
Organism: Rhodopseudomonas palustris TIE-1 (Prokaryotes > Bacteria > Alphaproteobacteria > Rhodopseudomonas)
Derived from the reference map by orthology, which does not show that the pathway is active here.
Class: Metabolism > Metabolism of other amino acids

## Reactions
- Propanoyl-CoA <=> Propenoyl-CoA. Electron-transferring flavoprotein + Propanoyl-CoA <=> Reduced electron-transferring flavoprotein + Propenoyl-CoA (R04432, EC 1.3.8.1). Catalysed by butyryl-CoA dehydrogenase: Rpal_2548.
- Propenoyl-CoA <=> 3-Hydroxypropionyl-CoA. 3-Hydroxypropionyl-CoA <=> Propenoyl-CoA + H2O (R03045, EC 4.2.1.17). Catalysed by enoyl-CoA hydratase: Rpal_2014; 3-hydroxyacyl-CoA dehydrogenase / enoyl-CoA hydratase / 3-hydroxybutyryl-CoA epimerase: Rpal_0887.
- 3-Oxopropanoate => Acetyl-CoA. 3-Oxopropanoate + CoA + NAD+ <=> Acetyl-CoA + CO2 + NADH + H+ (R00705, EC 1.2.1.18, 1.2.1.27). Catalysed by malonate-semialdehyde dehydrogenase (acetylating) / methylmalonate-semialdehyde dehydrogenase: Rpal_3940.
- 3-Oxopropanoate => Acetyl-CoA. 3-Oxopropanoate + CoA + NADP+ <=> Acetyl-CoA + CO2 + NADPH + H+ (R00706, EC 1.2.1.18). Catalysed by malonate-semialdehyde dehydrogenase (acetylating) / methylmalonate-semialdehyde dehydrogenase: Rpal_3940.
- 3-Oxopropanoate <=> beta-Alanine. L-Alanine + 3-Oxopropanoate <=> Pyruvate + beta-Alanine (R00907, EC 2.6.1.18). Catalysed by beta-alanine--pyruvate transaminase: Rpal_1370.
- beta-Alanine <=> 3-Oxopropanoate. beta-Alanine + 2-Oxoglutarate <=> 3-Oxopropanoate + L-Glutamate (R00908, EC 2.6.1.19). Catalysed by 4-aminobutyrate aminotransferase / (S)-3-amino-2-methylpropionate transaminase / 5-aminovalerate transaminase: Rpal_2567.
- beta-Alanine => Pantothenate. ATP + (R)-Pantoate + beta-Alanine <=> AMP + Diphosphate + Pantothenate (R02473, EC 6.3.2.1). Catalysed by pantoate--beta-alanine ligase: Rpal_3564.
- Malonyl-CoA => Acetyl-CoA. Malonyl-CoA <=> Acetyl-CoA + CO2 (R00233, EC 4.1.1.9). Catalysed by malonyl-CoA decarboxylase: Rpal_0562.
- 3-Ureidopropionate <=> beta-Alanine. 3-Ureidopropionate + H2O <=> beta-Alanine + CO2 + Ammonia (R00905, EC 3.5.1.6). Catalysed by beta-ureidopropionase / N-carbamoyl-L-amino-acid hydrolase: Rpal_1945.
- 3-Aminopropanal => beta-Alanine. 3-Aminopropanal + NAD+ + H2O <=> beta-Alanine + NADH + H+ (R00904, EC 1.2.1.3). Catalysed by aldehyde dehydrogenase (NAD+): Rpal_2445.
- 4-Aminobutyraldehyde => 4-Aminobutanoate. 4-Aminobutyraldehyde + NAD+ + H2O <=> 4-Aminobutanoate + NADH + H+ (R02549, EC 1.2.1.3). Catalysed by aldehyde dehydrogenase (NAD+): Rpal_2445.

## Compounds on the reference map, across all species
Acetyl-CoA; L-Aspartate; Malonyl-CoA; beta-Alanine; Propanoyl-CoA; Uracil; L-Histidine; 3-Oxopropanoate; Spermidine; 4-Aminobutanoate; Malonate; Carnosine; 5,6-Dihydrouracil; 4-Aminobutyraldehyde; Spermine; Propynoate; Pantothenate; Propenoyl-CoA; 1,3-Diaminopropane; 3-Hydroxypropanoate; N-Acetyl-beta-alanine; beta-Alanyl-N(pi)-methyl-L-histidine; beta-Alanyl-CoA; 3-Ureidopropionate; D-4'-Phosphopantothenate; Quinolinate; beta-Alanyl-L-arginine; beta-Alanyl-L-lysine; 3-Aminopropanal; 3-Hydroxypropionyl-CoA; beta-Nitropropanoate; 3-Aminopropiononitrile

## Related pathways
- Fatty acid biosynthesis; Pyrimidine metabolism; Alanine, aspartate and glutamate metabolism; Arginine and proline metabolism; Cyanoamino acid metabolism; Propanoate metabolism; Pantothenate and CoA biosynthesis
